EMBL GEMs Paenibacillus ihumii AT5: Lipids
Organism: Paenibacillus ihumii AT5
7 reactions and 7 genes.
The model file names no subsystems; reactions are grouped by the subsystem or pathway that their identifiers have in BiGG, VMH, KEGG or MetaCyc, so a group may be only a fragment of its pathway.

- Acetyl-CoA + Decanoyl CoA ⇌ 3-Oxododecanoyl-CoA + Coenzyme A in the cytosol. Acetyl CoA C acyltransferase  decanoyl CoA (EC 2.3.1.16), encoded by WP_055108286.1.
- Acetyl-CoA + Dodecanoyl CoA n C120CoA ⇌ 3-Oxotetradecanoyl-CoA + Coenzyme A in the cytosol. Acetyl CoA C acyltransferase  dodecanoyl CoA, encoded by WP_055108286.1.
- O2 + 2 2-Methylbutanoyl-CoA → 2 H2O + 2 Trans-2-Methylbut-2-enoyl-CoA in the cytosol. Acyl CoA dehydrogenase  2 methylbutnoyl CoA (EC 1.3.99.2), encoded by WP_055106830.1 or WP_055108285.1.
- Nicotinamide adenine dinucleotide + Decanoyl CoA ⇌ Trans-Dec-2-enoyl-CoA + H+ + Nicotinamide adenine dinucleotide - reduced in the cytosol. Acyl CoA dehydrogenase  decanoyl CoA (EC 1.1.1, 1.3.99.3), encoded by WP_055108069.1.
- Nicotinamide adenine dinucleotide + Dodecanoyl CoA n C120CoA ⇌ H+ + Nicotinamide adenine dinucleotide - reduced + Trans Dodec 2 enoyl CoA in the cytosol. Acyl CoA dehydrogenase  dodecanoyl CoA, encoded by WP_055108069.1.
- Nicotinamide adenine dinucleotide + 3-Hydroxy-2-methylpropanoate → H+ + Nicotinamide adenine dinucleotide - reduced + S Methylmalonate semialdehyde in the cytosol. 3 hydroxyacyl CoA dehydrogenase, encoded by WP_055108287.1.
- Acetyl-CoA + 17 H+ + 6 Malonyl-CoA + 12 Nicotinamide adenine dinucleotide phosphate - reduced → 6 CO2 + 7 Coenzyme A + 5 H2O + 12 Nicotinamide adenine dinucleotide phosphate + Tetradecanoate (n-C14:0) in the cytosol. B-ketoacyl synthetase (n-C14:0) (EC 2.3.1.41), encoded by WP_055108502.1 and WP_074048652.1.

Genes: WP_055108286.1, WP_055106830.1, WP_055108285.1, WP_055108069.1, WP_055108287.1, WP_055108502.1, WP_074048652.1